One subsystem of SRR9274579.asm1 (Gibbons-Lab/2021_microbiome_course_data), a genome-scale metabolic model of an organism or community that the file does not name: 5 reactions and 4 genes.
The model file names no subsystems; reactions are grouped by the subsystem or pathway that their identifiers have in BiGG, VMH, KEGG or MetaCyc, so a group may be only a fragment of its pathway.

reaction | equation | compartment | EC | gene rule | PMID
Deamino-NAD+ nucleotidohydrolase | Deamino-NAD+ + H2O => AMP + 2 H+ + Nicotinate D-ribonucleotide | cytosol | 3.6.1.22, 3.6.1.9 | k141_926_1 | -
5'-nucleotidase | H2O + Nicotinate D-ribonucleotide => Nicotinate D-ribonucleoside + Phosphate | cytosol | 3.1.3.-, 3.1.3.5 | k141_558_18 | -
Nicotinate-mononucleotide adenylyltransferase | ATP + Deamino-NAD+ + L-Glutamine + H2O => AMP + L-Glutamate + H+ + NAD+ + Diphosphate | cytosol | 6.3.5.1 | k141_361_1 or k141_5_49 | -
Nicotinamide ribonucleotide phosphohydrolase | H2O + NMN => Phosphate + N Ribosylnicotinamide | cytosol | 3.1.3.-, 3.1.3.5 | k141_558_18 | -
Purine nucleoside phosphorylase | Phosphate + N Ribosylnicotinamide <=> H+ + Nicotinamide + Alpha-D-Ribose 1-phosphate | cytosol | 2.4.2.1 | - | -

Subsystem: NAD Metabolism